AGORA2 Cutibacterium granulosum TM11: genome-scale metabolic model of Cutibacterium granulosum TM11 (version 2.01)
AGORA2 reconstructs the metabolism of human-associated microbes: drafts from KBase/ModelSEED refined with the DEMETER pipeline (Heinken et al. 2023, PMID 36658342).

The model has 1014 reactions, 966 metabolites and 534 genes. Metabolites by compartment: cytosol 851, extracellular space 115.

Subsystems (reactions, genes):
- Glycerophospholipid metabolism: 127, 19
- Transport, extracellular: 126, 60
- Exchange/demand reaction: 126, 99
- Fatty acid synthesis: 101, 6
- Nucleotide interconversion: 50, 22
- Cell wall biosynthesis: 47, 15
- Glycolysis/gluconeogenesis: 26, 23
- Vitamin B12 metabolism: 22, 11
- Folate metabolism: 20, 11
- Citric acid cycle: 19, 13
- Peptide metabolism: 18, 5
- Valine, leucine, and isoleucine metabolism: 17, 8
- Ubiquinone and other terpenoid-quinone biosynthesis: 17, 6
- NAD metabolism: 17, 13
- Histidine metabolism: 16, 19
- Terpenoid backbone biosynthesis: 15, 8
- Pentose phosphate pathway: 14, 13
- Pyruvate metabolism: 13, 12
- Glycine, serine, alanine, and threonine metabolism: 13, 14
- Methionine and cysteine metabolism: 12, 10
- Arginine and proline metabolism: 11, 9
- Purine synthesis: 11, 11
- Starch and sucrose metabolism: 11, 9
- Vitamin B2 metabolism: 10, 8
- Pyrimidine catabolism: 10, 6
- Purine catabolism: 9, 9
- Aminosugar metabolism: 9, 8
- Pyrimidine synthesis: 9, 12
- Phenylalanine metabolism: 9, 8
- Heme synthesis: 9, 9
- CoA synthesis: 8, 7
- Vitamin B6 metabolism: 7, 7
- Alanine and aspartate metabolism: 7, 7
- Thiamine metabolism: 7, 7
- Reactions with no subsystem: 6, 26
- Propanoate metabolism: 5, 3
- Biotin metabolism: 5, 5
- Lysine metabolism: 5, 4
- Fructose and mannose metabolism: 5, 7
- Nucleotide salvage pathway: 4, 5
- Glutamate metabolism: 4, 5
- Beta-alanine metabolism: 3, 1
- Cholesterol metabolism: 3, 2
- Galactose metabolism: 3, 3
- ROS detoxification: 3, 4
- Tryptophan metabolism: 3, 1
- Unassigned: 3, 3
- Fatty acid oxidation: 2, 3
- Glutathione metabolism: 2, 5
- Urea cycle: 2, 1
- tRNA Charging: 2, 2
- Others: 2, 3
- Pentose and glucuronate interconversions: 1, 1
- Glyoxylate and dicarboxylate metabolism: 1, 1
- Tetrahydrobiopterin metabolism: 1, 1
- Miscellaneous: 1, 0
- Benzoate degradation: 1, 1
- Oxidative phosphorylation: 1, 1
- Nucleotide sugar metabolism: 1, 1
- Sulfur metabolism: 1, 2
- Tyrosine metabolism: 1, 3